Transport, extracellular in Pseudomonas aeruginosa PAO1
Subsystem of pair5_40-250GAP (csiro/PLUM), a genome-scale metabolic model of Pseudomonas aeruginosa PAO1. It holds 15 reactions and 20 genes.
The model file names no subsystems; reactions are grouped by the subsystem or pathway that their identifiers have in BiGG, VMH, KEGG or MetaCyc, so a group may be only a fragment of its pathway.

reaction | equation | compartment | EC | gene rule | PMID
ASPt6: L-aspartate transport in via proton symport | L-Aspartate [extracellular] + H+ [extracellular] <=> L-Aspartate [cytosol] + H+ [cytosol] | several | - | gltP | -
CHLt2: choline transport in via proton symport | Choline [extracellular] + H+ [extracellular] => Choline [cytosol] + H+ [cytosol] | several | - | PA5291 or betT1 or PA3933 | -
CO2t: CO2 transport out via diffusion | CO2 [extracellular] <=> CO2 [cytosol] | several | - | - | -
COBALTt: cobalt transport out via antiport | Co2+ [cytosol] + H+ [extracellular] => Co2+ [extracellular] + H+ [cytosol] | several | - | czcA and czcB and czcC | -
GCALDt: Glycoaldehydye reversible transport | Glycolaldehyde [extracellular] <=> Glycolaldehyde [cytosol] | several | - | - | -
GLUt2: L-glutamate transport in via proton symport | L-Glutamate [extracellular] + H+ [extracellular] => L-Glutamate [cytosol] + H+ [cytosol] | several | - | gltS | -
GLUt6: L-glutamate transport in/out via proton symporter | L-Glutamate [extracellular] + H+ [extracellular] <=> L-Glutamate [cytosol] + H+ [cytosol] | several | - | gltP | -
ILEt2: L-isoleucine transport in via proton symport | H+ [extracellular] + L-Isoleucine [extracellular] => H+ [cytosol] + L-Isoleucine [cytosol] | several | - | braZ | -
MALt2: L-malate transport in via proton symport | H+ [extracellular] + L-Malate [extracellular] => H+ [cytosol] + L-Malate [cytosol] | several | - | (PA0886 and PA0884 and PA0885) or dctA or (PA5169 and PA5167 and PA5168) or PA0119 | -
N2t: nitrogen transport diffusion | N2 [cytosol] <=> N2 [extracellular] | several | - | - | -
NH4t: ammonium transport via diffusion | Ammonium [extracellular] <=> Ammonium [cytosol] | several | - | amtB or PA3039 or amtB | -
O2t: O2 transport in via diffusion | O2 [extracellular] <=> O2 [cytosol] | several | - | - | -
PYRt2: pyruvate reversible transport via proton symport | H+ [extracellular] + Pyruvate [extracellular] <=> H+ [cytosol] + Pyruvate [cytosol] | several | - | - | -
SUCCt2_2: succinate transport via proton symport (2 H) | 2 H+ [extracellular] + Succinate [extracellular] => 2 H+ [cytosol] + Succinate [cytosol] | several | - | (PA0886 and PA0884 and PA0885) or (PA5169 and PA5167 and PA5168) | -
UREA2t2: urea reversible transport via proton symport (2 H+) | 2 H+ [extracellular] + Urea [extracellular] <=> 2 H+ [cytosol] + Urea [cytosol] | several | - | PA1497 | -